A KEGG organism pathway
Organism: Corynebacterium pseudotuberculosis 48252 (Prokaryotes > Bacteria > Actinomycetota > Corynebacterium)
Derived from the reference map by orthology, which does not show that the pathway is active here.

[Reaction sequence 1]
(1) Propanoyl-CoA => (S)-Methylmalonyl-CoA. ATP + Propanoyl-CoA + HCO3- <=> ADP + Orthophosphate + (S)-Methylmalonyl-CoA (R01859, EC 6.4.1.3). Catalysed by acetyl-CoA/propionyl-CoA/long-chain acyl-CoA carboxylase, biotin carboxylase, biotin carboxyl carrier protein: CPTA_01023; propionyl-CoA/long-chain acyl-CoA carboxylase carboxyl transferase subunit: CPTA_01035, CPTA_01036; acyl-CoA carboxylase epsilon subunit: CPTA_01033.
(2) (S)-Methylmalonyl-CoA <=> (R)-Methylmalonyl-CoA. (R)-Methylmalonyl-CoA <=> (S)-Methylmalonyl-CoA (R02765, EC 5.1.99.1). Catalysed by methylmalonyl-CoA/ethylmalonyl-CoA epimerase: CPTA_01410.
(3) (R)-Methylmalonyl-CoA <=> Succinyl-CoA (R00833, EC 5.4.99.2). Catalysed by methylmalonyl-CoA mutase: CPTA_01639, CPTA_01640.

[Further reactions]
- L-Leucine <=> 4-Methyl-2-oxopentanoate. L-Leucine + 2-Oxoglutarate <=> 4-Methyl-2-oxopentanoate + L-Glutamate (R01090, EC 2.6.1.42). Catalysed by branched-chain amino acid aminotransferase: CPTA_02019.
- Enzyme N6-(dihydrolipoyl)lysine => Enzyme N6-(lipoyl)lysine. Enzyme N6-(dihydrolipoyl)lysine + NAD+ <=> Enzyme N6-(lipoyl)lysine + NADH + H+ (R07618, EC 1.8.1.4). Catalysed by dihydrolipoyl dehydrogenase: CPTA_00771.
- (S)-3-Hydroxyisobutyrate <=> (S)-Methylmalonate semialdehyde. (S)-3-Hydroxyisobutyrate + NAD+ <=> (S)-Methylmalonate semialdehyde + NADH + H+ (R05066, EC 1.1.1.31). Catalysed by 3-hydroxyisobutyrate dehydrogenase: CPTA_00677, CPTA_00811.
- L-Valine <=> 3-Methyl-2-oxobutanoic acid. L-Valine + 2-Oxoglutarate <=> 3-Methyl-2-oxobutanoic acid + L-Glutamate (R01214, EC 2.6.1.42). Catalysed by branched-chain amino acid aminotransferase: CPTA_02019.
- L-Isoleucine <=> (S)-3-Methyl-2-oxopentanoic acid. L-Isoleucine + 2-Oxoglutarate <=> (S)-3-Methyl-2-oxopentanoic acid + L-Glutamate (R02199, EC 2.6.1.42). Catalysed by branched-chain amino acid aminotransferase: CPTA_02019.

Name of this pathway: Valine, leucine and isoleucine degradation - Corynebacterium pseudotuberculosis 48252
KEGG pathway cpse00280
Class: Metabolism > Amino acid metabolism

[Modules complete in this genome]
- Propanoyl-CoA metabolism, propanoyl-CoA => succinyl-CoA (M00741)
